Pathway: Streptomycin biosynthesis - Corynebacterium pseudotuberculosis 31
KEGG pathway cop00521
Organism: Corynebacterium pseudotuberculosis 31 (Prokaryotes > Bacteria > Actinomycetota > Corynebacterium)
Projected from a reference pathway through KEGG orthologs, so not all of it need apply to this organism.
Class: Metabolism > Biosynthesis of other secondary metabolites

[dTDP-L-Rha biosynthesis, Glc-1P => dTDP-L-Rha (module M00793, complete in this genome)]
(1) D-Glucose 1-phosphate => dTDP-glucose. dTTP + D-Glucose 1-phosphate <=> Diphosphate + dTDP-glucose (R02328, EC 2.7.7.24). Catalysed by glucose-1-phosphate thymidylyltransferase: rfbA (CP31_01475).
(2) dTDP-glucose => dTDP-4-oxo-6-deoxy-D-glucose. dTDP-glucose <=> dTDP-4-oxo-6-deoxy-D-glucose + H2O (R06513, EC 4.2.1.46). Catalysed by dTDP-glucose 4,6-dehydratase: rfbB (CP31_01485).
(3) dTDP-4-oxo-6-deoxy-D-glucose <=> dTDP-4-dehydro-beta-L-rhamnose (R06514, EC 5.1.3.13). Catalysed by dTDP-4-dehydrorhamnose 3,5-epimerase/reductase: rfbD (CP31_01480).
(4) dTDP-4-dehydro-beta-L-rhamnose => dTDP-L-rhamnose. dTDP-L-rhamnose + NADP+ <=> dTDP-4-dehydro-beta-L-rhamnose + NADPH + H+ (R02777, EC 1.1.1.133). Catalysed by dTDP-4-dehydrorhamnose 3,5-epimerase/reductase: rfbD.

[Further reactions]
* D-Glucose 1-phosphate <=> D-Glucose 6-phosphate (R08639, EC 5.4.2.2). Catalysed by phosphoglucomutase: CP31_08935.
* 1D-myo-Inositol 3-phosphate => myo-Inositol. 1D-myo-Inositol 3-phosphate + H2O <=> myo-Inositol + Orthophosphate (R01187, EC 3.1.3.25). Catalysed by myo-inositol-1(or 4)-monophosphatase: CP31_06485, CP31_07230.
* D-Glucose => D-Glucose 6-phosphate. ATP + D-Glucose <=> ADP + D-Glucose 6-phosphate (R00299, EC 2.7.1.2). Catalysed by glucokinase: CP31_10835, CP31_07535.

[Modules complete in this genome]
* dTDP-L-Rha biosynthesis, Glc-1P => dTDP-L-Rha (M00793)
